NAD and NADP cofactor biosynthesis global in Polaromonas sp. JS666
Subsystem of Polaromonas_sp._JS666_SEED_model (yw595/SEED), a genome-scale metabolic model of Polaromonas sp. JS666. It holds 12 reactions and 11 genes.

reaction | equation | compartment | EC | gene rule | PMID
rxn00775: ADPribose ribophosphohydrolase | H2O + ADPribose → AMP + ribose-5-phosphate | cytosol | 3.6.1.13 | peg.1181 | -
rxn01930: 3-Hydroxy-L-kynurenine hydrolase | H2O + 3-Hydroxy-L-kynurenine → L-Alanine + H+ + 3-Hydroxyanthranilate | cytosol | 3.7.1.3 | peg.5183 | -
rxn00338: L-aspartate oxidase | O2 + L-Aspartate → H2O2 + H+ + Iminoaspartate | cytosol | 1.4.3.16 | peg.3027 | -
rxn02988: quinolinate synthase | Glycerone-phosphate + Iminoaspartate → 2 H2O + Phosphate + H+ + Quinolinate | cytosol | 2.5.1.72 | peg.3029 | -
rxn02402: Nicotinate-nucleotide:pyrophosphate phosphoribosyltransferase | 2 H+ + PRPP + Quinolinate → CO2 + PPi + Nicotinate ribonucleotide | cytosol | 2.4.2.19 | peg.3030 | -
rxn02155: ATP:nicotinamide-nucleotide adenylyltransferase | ATP + Nicotinate ribonucleotide ⇌ PPi + Deamido-NAD | cytosol | 2.7.7.18 | peg.2635 | -
rxn00138: Deamino-NAD+:ammonia ligase (AMP-forming) | ATP + NH3 + Deamido-NAD → NAD + PPi + AMP | cytosol | 6.3.1.5, 6.3.5.1 | peg.3767 | -
rxn00190: Deamido-NAD+:L-glutamine amido-ligase (AMP-forming) | H2O + ATP + L-Glutamine + Deamido-NAD → NAD + PPi + AMP + L-Glutamate | cytosol | 6.3.5.1 | peg.3767 | -
rxn01265: Nicotinate D-ribonucleotide:pyrophosphate phosphoribosyltransferase | PPi + Nicotinate ribonucleotide ⇌ H+ + PRPP + Niacin | cytosol | 2.4.2.11 | peg.2044 | -
rxn00077: ATP:NAD+ 2'-phosphotransferase | ATP + NAD ⇌ NADP + ADP | cytosol | 2.7.1.23 | peg.1961 | -
rxn00478: L-tryptophan:oxygen 2,3-oxidoreductase (decyclizing) | O2 + L-Tryptophan → N-Formylkynurenine | cytosol | 1.13.11.11 | peg.5182 | -
rxn01437: N-Formyl-L-kynurenine amidohydrolase | H2O + N-Formylkynurenine ⇌ Formate + H+ + L-Kynurenine | cytosol | 3.5.1.9 | peg.5184 | -

Genes: peg.1181, peg.3029, peg.2635, peg.2044, peg.5184, peg.5183, peg.3030, peg.3767, peg.3027, peg.1961, peg.5182